AGORA2 Streptococcus pneumoniae GA19077: Peptide metabolism
Organism: Streptococcus pneumoniae GA19077
18 reactions and 2 genes.

1. Hydrolysis of L-alanyl-L-aspartate, EC 3.4.11.23
   L-alanyl-L-aspartate + Water <=> L-alanine + L-aspartate  (cytosol)
   Genes: SPAR56_RS11755 or SPAR56_RS05185

2. Hydrolysis of L-alanyl-L-glutamine, EC 3.4.11.23
   L-alanyl-L-glutamine + Water <=> L-alanine + L-glutamine  (cytosol)
   Genes: SPAR56_RS11755 or SPAR56_RS05185

3. Hydrolysis of L-alanyl-L-glutamate, EC 3.4.11.23
   L-alanyl-L-glutamate + Water <=> L-alanine + L-glutamate  (cytosol)
   Genes: SPAR56_RS11755 or SPAR56_RS05185

4. Hydrolysis of L-alanylglycine, EC 3.4.11.23
   L-alanylglycine + Water <=> L-alanine + Glycine  (cytosol)
   Genes: SPAR56_RS11755 or SPAR56_RS05185

5. Hydrolysis of L-alanyl-L-histidine, EC 3.4.11.23
   L-alanyl-L-histidine + Water <=> L-alanine + L-histidine  (cytosol)
   Genes: SPAR56_RS11755 or SPAR56_RS05185

6. Hydrolysis of L-alanyl-L-leucine, EC 3.4.11.23
   L-alanyl-L-leucine + Water <=> L-alanine + L-leucine  (cytosol)
   Genes: SPAR56_RS11755 or SPAR56_RS05185

7. Hydrolysis of L-alanyl-L-threonine, EC 3.4.11.23
   L-alanyl-L-threonine + Water <=> L-alanine + L-threonine  (cytosol)
   Genes: SPAR56_RS11755 or SPAR56_RS05185

8. Hydrolysis of L-methionyl-L-alanine, EC 3.4.11.23
   Water + L-methionyl-L-alanine <=> L-alanine + L-methionine  (cytosol)
   Genes: SPAR56_RS11755 or SPAR56_RS05185

9. Hydrolysis of Glycyl-L-methionine, EC 3.4.11.23
   Glycyl-L-methionine + Water <=> Glycine + L-methionine  (cytosol)
   Genes: SPAR56_RS11755 or SPAR56_RS05185

10. Hydrolysis of Glycyl-L-asparagine, EC 3.4.11.23
   Glycyl-L-asparagine + Water <=> L-asparagine + Glycine  (cytosol)
   Genes: SPAR56_RS11755 or SPAR56_RS05185

11. Hydrolysis of Glycyl-L-aspartate, EC 3.4.11.23
   Glycyl-L-aspartate + Water <=> L-aspartate + Glycine  (cytosol)
   Genes: SPAR56_RS11755 or SPAR56_RS05185

12. Hydrolysis of Glycyl-L-glutamine, EC 3.4.11.23
   Glycyl-L-glutamine + Water <=> L-glutamine + Glycine  (cytosol)
   Genes: SPAR56_RS11755 or SPAR56_RS05185

13. Hydrolysis of Glycyl-L-glutamate, EC 3.4.11.23
   Glycyl-L-glutamate + Water <=> L-glutamate + Glycine  (cytosol)
   Genes: SPAR56_RS11755 or SPAR56_RS05185

14. Hydrolysis of Glycylleucine, EC 3.4.11.2
   Glycylleucine + Water <=> Glycine + L-leucine  (cytosol)
   Genes: SPAR56_RS11755 or SPAR56_RS05185

15. Hydrolysis of Glycylphenylalanine, EC 3.4.11.2
   Glycylphenylalanine + Water <=> Glycine + L-phenylalanine  (cytosol)
   Genes: SPAR56_RS11755 or SPAR56_RS05185

16. Hydrolysis of Prolylglycine, EC 3.4.13.18
   Glycylproline + Water <=> Glycine + L-proline  (cytosol)
   Genes: SPAR56_RS11755 or SPAR56_RS05185

17. Hydrolysis of Glycyl-L-tyrosine, EC 3.4.11.23
   Glycyl-L-tyrosine + Water <=> Glycine + L-tyrosine  (cytosol)
   Genes: SPAR56_RS11755 or SPAR56_RS05185

18. Gly-Cys aminopeptidase
   Gly-Cys + Water => L-cysteine + Glycine  (cytosol)
   Genes: SPAR56_RS11755 or SPAR56_RS05185

Genes: SPAR56_RS11755, SPAR56_RS05185